33025.13 (emmamglass/ProbioticsAndWomensHealth): Glycine, serine and threonine metabolism
Organism: Phascolarctobacterium faecium
22 reactions and 28 genes.
The model file names no subsystems; reactions are grouped by the subsystem or pathway that their identifiers have in BiGG, VMH, KEGG or MetaCyc, so a group may be only a fragment of its pathway.
Gene identifiers with a prefix, such as pfac:PFJ30894_01648, appear to be sequence matches in KEGG and can belong to other species.

1. Homoserine Dehydrogenase (rxn27933_c), EC 1.1.1.3
   L-Homoserine + NAD <=> L-Aspartate4-semialdehyde + NADH + H+  (cytosol)
   Genes: pfac:PFJ30894_01648

2. Homoserine Dehydrogenase (rxn27932_c), EC 1.1.1.3
   NADP + L-Homoserine <=> NADPH + H+ + L-Aspartate4-semialdehyde  (cytosol)
   Genes: pfac:PFJ30894_01648

3. Aspartate-Semialdehyde Dehydrogenase (rxn33374_c), EC 1.2.1.11
   NADPH + H+ + 4-Phospho-L-aspartate <=> NADP + Phosphate + L-Aspartate4-semialdehyde  (cytosol)
   Genes: kci:CKCE_0405 or pfac:PFJ30894_01693

4. L-2,4-diaminobutyrate:2-oxoglutarate 4-aminotransferase (rxn04786_c), EC 2.6.1.-, 2.6.1.76
   L-Glutamate + L-Aspartate4-semialdehyde <=> 2-Oxoglutarate + L-2,4-Diaminobutyrate  (cytosol)
   Genes: masy:DPH57_09155

5. 3Php Transaminase (rxn20630_c), EC 2.6.1.52
   2-Oxoglutarate + phosphoserine <=> 3-Phosphonooxypyruvate + L-Glutamate  (cytosol)
   Genes: pfac:PFJ30894_02192

6. Phosphoglycerate Dehydrogenase (rxn31801_c), EC 1.1.1.95
   NAD + 3-Phosphoglycerate <=> NADH + H+ + 3-Phosphonooxypyruvate  (cytosol)
   Genes: pfac:PFJ30894_00986

7. N2-acetyl-L-2,4-diaminobutanoate amidohydrolase (rxn16642_c), EC 3.5.1.-, 3.5.1.125
   (2S)-2-acetamido-4-aminobutanoate + H2O <=> L-2,4-Diaminobutyrate + Acetate  (cytosol)
   Genes: daa:AKL17_0185 or bprs:CK3_07620

8. R09800 (rxn16641_c), EC 3.5.4.44
   Ectoine + H2O <=> (2S)-2-acetamido-4-aminobutanoate  (cytosol)
   Genes: kpul:GXN76_11640 or rsq:Rsph17025_3177

9. L-O-Phosphoserine phosphohydrolase (rxn30983_c), EC 3.1.3.3
   phosphoserine + H2O => Phosphate + L-Serine  (cytosol)
   Genes: apo:Arcpr_1465 or palb:EJC50_09355

10. Tryptophan Synthase (rxn33994_c), EC 4.2.1.20
   L-Serine + Indoleglycerol phosphate <=> H2O + L-Tryptophan + Glyceraldehyde3-phosphate  (cytosol)
   Genes: pfac:PFJ30894_02026 or pfac:PFJ30894_00016 or pfac:PFJ30894_02025

11. L-Serine Ammonia-Lyase (rxn32961_c), EC 4.2.1.13, 4.3.1.17, 4.3.1.19
   L-Serine => NH3 + Pyruvate  (cytosol)
   Genes: pfac:PFJ30894_00107 or pfac:PFJ30894_00108 or pfac:PFJ30894_00798

12. Cdp-Diacylglycerol:L-Serine 3-Phosphatidyltransferase (rxn06044_c), EC 2.7.8.8
   CDP-diacylglycerol + L-Serine <=> ps_BS + CMP + H+  (cytosol)
   Genes: pfac:PFJ30894_01657

13. 5,10-Methylenetetrahydrofolate:glycine hydroxymethyltransferase (rxn38130_c), EC 2.1.2.1
   L-Serine + Tetrahydrofolate <=> H2O + Glycine + 5-10-Methylenetetrahydrofolate  (cytosol)
   Genes: pfac:PFJ30894_00811

14. Rxn0-5234.M.Chlamyexp.L-Allo-Threonine (rxn38981_c), EC 4.1.2.48, 4.1.2.49, 4.1.2.5
   L-Allothreonine <=> Glycine + Acetaldehyde  (cytosol)
   Genes: pfac:PFJ30894_00215

15. Threonine Aldolase (rxn35214_c), EC 4.1.2.5
   L-Threonine <=> Glycine + Acetaldehyde  (cytosol)
   Genes: pfac:PFJ30894_00215

16. Creatine amidinohydrolase (rxn01142_c), EC 3.5.3.3
   Creatine + H2O => Urea + Sarcosine  (cytosol)
   Genes: pami:JCM7686_pAMI1p057

17. SARCOX-RXN (rxn31075_c), EC 1.5.3.1
   Sarcosine + H2O + O2 => Glycine + Formaldehyde + H2O2  (cytosol)
   Genes: ctc:CTC_02435

18. Aspartate Kinase (rxn27724_c), EC 2.7.2.4
   ATP + L-Aspartate <=> 4-Phospho-L-aspartate + ADP  (cytosol)
   Genes: pfac:PFJ30894_01840 or pfac:PFJ30894_01692

19. ATP:L-homoserine O-phosphotransferase (rxn38153_c), EC 2.7.1.39
   ATP + L-Homoserine => ADP + H+ + O-Phospho-L-homoserine  (cytosol)
   Genes: pfac:PFJ30894_01649

20. O-Phospho-L-homoserine phospho-lyase (adding water) (rxn31088_c), EC 4.2.3.1, 4.2.99.2
   O-Phospho-L-homoserine + H2O => L-Threonine + Phosphate  (cytosol)
   Genes: pfac:PFJ30894_01822

21. L-serine dehydratase (rxn30143_c), EC 4.3.1.19
   L-Threonine => NH3 + 2-Oxobutyrate  (cytosol)
   Genes: pfac:PFJ30894_00798

22. D-Glycerate Dehydrogenase (rxn27943_c), EC 1.1.1.26, 1.1.1.29, 1.1.1.81
   NAD + Glycerate <=> Hydroxypyruvate + NADH + H+  (cytosol)
   Genes: pfac:PFJ30894_00020